Path2Models BMID000000142095: genome-scale metabolic model of Lactobacillus helveticus R0052
Generated automatically from KEGG and MetaCyc with the SuBliMinaL Toolbox for the Path2Models project (PMID 24180668). The file also holds 584 placeholder transport steps without genes, one for each metabolite, which are not listed.

The model has 515 reactions, 1111 metabolites and 321 genes. Metabolites by compartment: intracellular 540, extracellular 538, biomass 33.
The model assigns no subsystems; reactions are grouped by the KEGG pathway of their KEGG reaction, so a group may be only a fragment of its pathway. Arrows are two-way because the pipeline did not curate directions.

Subsystems (reactions, genes):
- Purine metabolism: 67, 57
- Pyrimidine metabolism: 54, 43
- Fatty acid biosynthesis: 42, 12
- Glycolysis / Gluconeogenesis: 29, 30
- Amino sugar and nucleotide sugar metabolism: 28, 28
- Aminoacyl-tRNA biosynthesis: 24, 25
- One carbon pool by folate: 23, 12
- Pyruvate metabolism: 21, 20
- Cysteine and methionine metabolism: 20, 18
- Starch and sucrose metabolism: 19, 20
- Pentose phosphate pathway: 17, 14
- Alanine, aspartate and glutamate metabolism: 17, 17
- Galactose metabolism: 16, 12
- Fructose and mannose metabolism: 14, 13
- Terpenoid backbone biosynthesis: 14, 11
- Lysine biosynthesis: 14, 14
- Methane metabolism: 13, 21
- Glycine, serine and threonine metabolism: 13, 19
- Carbon fixation pathways in prokaryotes: 13, 22
- Peptidoglycan biosynthesis: 13, 10
- Carbon fixation in photosynthetic organisms: 11, 9
- Pantothenate and CoA biosynthesis: 11, 6
- Glycerophospholipid metabolism: 10, 9
- Nicotinate and nicotinamide metabolism: 10, 9
- Biotin metabolism: 10, 7
- Arginine and proline metabolism: 9, 7
- Folate biosynthesis: 9, 2
- Valine, leucine and isoleucine degradation: 8, 3
- Butanoate metabolism: 8, 6
- Thiamine metabolism: 8, 7
- Citrate cycle (TCA cycle): 7, 7
- Reactions with no subsystem: 7, 12
- Glycerolipid metabolism: 7, 8
- Valine, leucine and isoleucine biosynthesis: 7, 1
- Selenocompound metabolism: 7, 8
- Vitamin B6 metabolism: 7, 2
- Glutathione metabolism: 6, 5
- Glyoxylate and dicarboxylate metabolism: 6, 7
- Phenylalanine, tyrosine and tryptophan biosynthesis: 6, 5
- Biosynthesis of unsaturated fatty acids: 5, 6
- Propanoate metabolism: 5, 11
- Nitrogen metabolism: 5, 3
- Streptomycin biosynthesis: 5, 5
- Benzoate degradation: 4, 4
- D-Glutamine and D-glutamate metabolism: 4, 4
- Polyketide sugar unit biosynthesis: 4, 4
- Fatty acid degradation: 3, 2
- Cyanoamino acid metabolism: 3, 4
- Tyrosine metabolism: 3, 2
- Sulfur metabolism: 3, 3
- Glucosinolate biosynthesis: 3, 1
- D-Alanine metabolism: 3, 4
- Riboflavin metabolism: 3, 1
- Pentose and glucuronate interconversions: 2, 3
- Synthesis and degradation of ketone bodies: 2, 2
- Dioxin degradation: 2, 2
- Xylene degradation: 2, 2
- Taurine and hypotaurine metabolism: 2, 3
- Chloroalkane and chloroalkene degradation: 2, 1
- Naphthalene degradation: 2, 1
- Primary bile acid biosynthesis: 2, 1
- Ubiquinone and other terpenoid-quinone biosynthesis: 2, 1
- Inositol phosphate metabolism: 1, 1
- Fatty acid elongation: 1, 1
- Lysine degradation: 1, 1
- Tryptophan metabolism: 1, 1
- Phenylalanine metabolism: 1, 1
- Benzoxazinoid biosynthesis: 1, 1
- Biosynthesis of vancomycin group antibiotics: 1, 1
- Tetracycline biosynthesis: 1, 4
- Aflatoxin biosynthesis: 1, 4
- Porphyrin and chlorophyll metabolism: 1, 1
- Zeatin biosynthesis: 1, 1
- Aminobenzoate degradation: 1, 1

Biomass reaction BIOMASS_REACTION: glycine + L-tyrosine zwitterion + L-aspartate(1-) + L-lysinium(1+) + L-threonine zwitterion + L-isoleucine zwitterion + L-leucine zwitterion + L-valine zwitterion + L-argininium(1+) + L-asparagine zwitterion + glutamate(1-) + L-glutamine zwitterion + L-proline + L-histidine zwitterion + L-alanine zwitterion + L-serine + L-cysteine zwitterion + L-methionine zwitterion + L-phenylalanine + L-tryptophan zwitterion + AMP + GMP(3-) + CMP + UMP(2-) + dAMP + dGMP(2-) + dCMP(2-) + dTMP + glycogen + ATP => ADP + phosphate + biomass